Styrene degradation in Arabidopsis thaliana
Subsystem of ArabidopsisJuvenileLeafModel (emilpaulitz/PCM), a genome-scale metabolic model of Arabidopsis thaliana. It holds 4 reactions.

1. - (rxn881_c), EC 1.14.13.-
   NADH + 2-Hydroxyphenylacetate + H+ + O2 → H2O + homogentisate + NAD+  (cytoplasm)

2. - (rxn881_v), EC 1.14.13.-
   H+ + O2 + NADH + 2-Hydroxyphenylacetate → H2O + NAD+ + homogentisate  (vacuole)

3. Aliphatic nitrilase (rxn1034_m), EC 3.5.5.7
   acrylonitrile + 2 H2O ⇌ ammonia + acrylate  (mitochondrion)

4. Aliphatic nitrilase (rxn1034_c), EC 3.5.5.7
   2 H2O + acrylonitrile ⇌ ammonia + acrylate  (cytoplasm)